One subsystem of AGORA2 Bacillus atrophaeus BACI051 N, a genome-scale metabolic model of Bacillus atrophaeus BACI051 N, version 2.01: 24 reactions and 19 genes.

reaction | equation | compartment | EC | gene rule | PMID
2-Deoxy-D-glucose 6-phosphate phosphohydrolase | 2-Deoxy-D-glucose 6-phosphate + H2O <-> 2-deoxy-D-glucose + H+ + phosphate | cytosol | 3.1.3.68 | WP_003327640.1 | -
Alpha-Amylase, Extracellular (Strch1 -> Strch2) | 8 H2O + starch, structure 1 (1,6-{7[1,4-Glc], 4[1,4-Glc]}) -> 8 D-glucose + starch, structure 2 (1,6-{2[1,4-Glc], [1,4-Glc]}) | extracellular space | - | - | -
Oligo-1, 6-Glucosidase (Strch2 ->Strch3), Extracellular | H2O + starch, structure 2 (1,6-{2[1,4-Glc], [1,4-Glc]}) -> D-glucose + Maltose | extracellular space | - | - | -
1,4-beta-D-Glucan glucohydrolase | cellobiose + H2O -> 2 D-glucose | cytosol | 3.2.1.21 | BAC51N_RS08845 | -
beta-glucosidase (methyl-alpha-D-glucoside) | H2O + alpha-Methyl-D-glucoside <-> D-glucose + methanol | cytosol | 3.2.1.21 | BAC51N_RS08845 | -
beta-glucosidase | H2O + beta-Methylglucoside <-> D-glucose + methanol | cytosol | 3.2.1.21 | BAC51N_RS08845 | -
Sucrose:sucrose 1F-beta-D-fructosyltransferase | 2 Sucrose <-> 1F-beta-D-Fructosylsucrose + D-glucose | cytosol | - | BAC51N_RS07300 or WP_003327146.1 | -
Maltodextrin glucosidase (dextrin) | Dextrin + 5 H2O -> 6 D-glucose | cytosol | 3.2.1.20 | BAC51N_RS04715 | -
beta-fructofuranosidase | H2O + Sucrose 6-phosphate -> D-Fructose + D-Glucose 6-phosphate | cytosol | 3.2.1.26 | - | -
glycogen synthase (ADPGlc) | ADP alpha-D-glucoside(2-) -> ADP + Glycogen + H+ | cytosol | 2.4.1.21 | BAC51N_RS14210 | -
glycogen phosphorylase | Glycogen + phosphate -> D-Glucose 1-phosphate | cytosol | - | BAC51N_RS14205 or WP_003324905.1 | -
3 phospho D glyceroyl phosphate alpha D glucose 1 phosphate 6 phosphotransferase | 3-Phospho-D-glyceroyl phosphate + D-Glucose 1-phosphate -> 3-Phospho-D-glycerate + Alpha-D-Glucose 1,6-bisphosphate | cytosol | - | BAC51N_RS20015 | -
Glucose-1-phosphate cytidylyltransferase (EC 2.7.7.33) | CTP + D-Glucose 1-phosphate + H+ <-> CDPglucose + Diphosphate | cytosol | 2.7.7.33 | AAHT65_RS10875 or BAC51N_RS17485 | -
D Glucose 1 phosphate D glucose 1 phosphate 6 phosphotransferase irreversible | 2 D-Glucose 1-phosphate + H+ -> Alpha-D-Glucose 1,6-bisphosphate + D-glucose | cytosol | - | WP_003325672.1 | -
Isomaltose 6-alpha-D-glucanohydrolase | H2O + Isomaltose, Brachiose -> 2 D-glucose | cytosol | 3.2.1.10 | BAC51N_RS04715 | -
maltose-6-phosphate hydrolase | H2O + Maltose 6-phosphate -> D-Glucose 6-phosphate + D-glucose | cytosol | 3.2.1.122 | BAC51N_RS00335 | -
Maltodextrin glucosidase (maltoheptaose) | H2O + maltoheptaose -> D-glucose + Maltohexaose | cytosol | 3.2.1.1 | BAC51N_RS04715 | -
Maltodextrin glucosidase (maltohexaose) | H2O + Maltohexaose -> D-glucose + maltopentaose | cytosol | 3.2.1.1 | BAC51N_RS04715 | -
Maltodextrin glucosidase (maltopentaose) | H2O + maltopentaose -> D-glucose + Maltotetraose | cytosol | 3.2.1.1 | BAC51N_RS04715 | -
Maltodextrin glucosidase (maltotetraose) | H2O + Maltotetraose -> D-glucose + maltotriose | cytosol | 3.2.1.1 | BAC51N_RS04715 | -
Maltodextrin Glucosidase (Maltotriose) | H2O + maltotriose -> D-glucose + Maltose | cytosol | 3.2.1.20 | BAC51N_RS04715 | -
Alpha-Glucosidase | H2O + Maltose -> 2 D-glucose | cytosol | 3.2.1.20 | BAC51N_RS04715 or (WP_003327201.1 or WP_003328000.1 or BAC51N_RS11310) | -
maltose O-acetyltransferase | Acetyl-CoA + Maltose <-> Acetyl-maltose + CoA | cytosol | 2.3.1.79 | BAC51N_RS12750 or WP_003326430.1 | -
trehalose-6-phosphate hydrolase | H2O + alpha,alpha-Trehalose 6-phosphate -> D-Glucose 6-phosphate + D-glucose | cytosol | 3.2.1.93 | BAC51N_RS00135 | -

Genes: WP_003327640.1, BAC51N_RS08845, BAC51N_RS04715, BAC51N_RS20015, AAHT65_RS10875, BAC51N_RS17485, WP_003325672.1, BAC51N_RS14205, WP_003324905.1, BAC51N_RS14210, WP_003327201.1, WP_003328000.1, BAC51N_RS11310, BAC51N_RS00335, BAC51N_RS12750, WP_003326430.1, BAC51N_RS07300, WP_003327146.1, BAC51N_RS00135

Subsystem: Starch and sucrose metabolism